Citrate cycle (TCA cycle) - Acinetobacter baumannii ATCC 17978
KEGG pathway acb00020
Organism: Acinetobacter baumannii ATCC 17978 (Prokaryotes > Bacteria > other Gammaproteobacteria > Acinetobacter)
Projected from a reference pathway through KEGG orthologs, so not all of it need apply to this organism.
Class: Metabolism > Carbohydrate metabolism

The citrate cycle (TCA cycle, Krebs cycle) is an important aerobic pathway for the final steps of the oxidation of carbohydrates and fatty acids. The cycle starts with acetyl-CoA, the activated form of acetate, derived from glycolysis and pyruvate oxidation for carbohydrates and from beta oxidation of fatty acids. The two-carbon acetyl group in acetyl-CoA is transferred to the four-carbon compound of oxaloacetate to form the six-carbon compound of citrate. In a series of reactions two carbons in citrate are oxidized to CO2 and the reaction pathway supplies NADH for use in the oxidative phosphorylation and other metabolic processes. The pathway also supplies important precursor metabolites including 2-oxoglutarate. At the end of the cycle the remaining four-carbon part is transformed back to oxaloacetate. According to the genome sequence data, many organisms seem to lack genes for the full cycle, but contain genes for specific segments.

[Citrate cycle (TCA cycle, Krebs cycle) (module M00009, complete in this genome)]
Step 1: Acetyl-CoA + Oxaloacetate <=> Citrate. Citrate + CoA <=> Acetyl-CoA + H2O + Oxaloacetate (R00351, EC 2.3.3.1). Catalysed by citrate synthase: A1S_2710.
Step 2: Citrate <=> Isocitrate. Citrate <=> cis-Aconitate + H2O (R01325, EC 4.2.1.3). Catalysed by aconitate hydratase: A1S_0558; aconitate hydratase 2 / 2-methylisocitrate dehydratase: A1S_2126, A1S_2127. Then: Isocitrate <=> cis-Aconitate + H2O (R01900, EC 4.2.1.3). Catalysed by aconitate hydratase: A1S_0558; aconitate hydratase 2 / 2-methylisocitrate dehydratase: A1S_2126, A1S_2127. Alternatively: Citrate <=> Isocitrate (R01324, EC 4.2.1.3). Catalysed by aconitate hydratase: A1S_0558; aconitate hydratase 2 / 2-methylisocitrate dehydratase: A1S_2126, A1S_2127.
Step 3: Isocitrate => 2-Oxoglutarate. Isocitrate + NADP+ <=> Oxalosuccinate + NADPH + H+ (R01899, EC 1.1.1.42). Catalysed by isocitrate dehydrogenase: A1S_2477, A1S_2475. Then: Oxalosuccinate <=> 2-Oxoglutarate + CO2 (R00268, EC 1.1.1.42). Catalysed by isocitrate dehydrogenase: A1S_2477, A1S_2475. Alternatively: Isocitrate + NADP+ <=> 2-Oxoglutarate + CO2 + NADPH + H+ (R00267, EC 1.1.1.42). Catalysed by isocitrate dehydrogenase: A1S_2477, A1S_2475.
Step 4: 2-Oxoglutarate + Enzyme N6-(lipoyl)lysine => [Dihydrolipoyllysine-residue succinyltransferase] S-succinyldihydrolipoyllysine. 2-Oxoglutarate + Thiamin diphosphate <=> 3-Carboxy-1-hydroxypropyl-ThPP + CO2 (R00621, EC 1.2.4.2). Catalysed by 2-oxoglutarate dehydrogenase E1 component: A1S_2715. Then: 3-Carboxy-1-hydroxypropyl-ThPP + Enzyme N6-(lipoyl)lysine <=> [Dihydrolipoyllysine-residue succinyltransferase] S-succinyldihydrolipoyllysine + Thiamin diphosphate (R03316, EC 1.2.4.2). Catalysed by 2-oxoglutarate dehydrogenase E1 component: A1S_2715. Alternatively: 2-Oxoglutarate + Enzyme N6-(lipoyl)lysine <=> [Dihydrolipoyllysine-residue succinyltransferase] S-succinyldihydrolipoyllysine + CO2 (R01700, EC 1.2.4.2). Catalysed by 2-oxoglutarate dehydrogenase E1 component: A1S_2715.
Step 5: [Dihydrolipoyllysine-residue succinyltransferase] S-succinyldihydrolipoyllysine <=> Succinyl-CoA + Enzyme N6-(dihydrolipoyl)lysine. Succinyl-CoA + Enzyme N6-(dihydrolipoyl)lysine <=> CoA + [Dihydrolipoyllysine-residue succinyltransferase] S-succinyldihydrolipoyllysine (R02570, EC 2.3.1.61). Catalysed by 2-oxoglutarate dehydrogenase E2 component (dihydrolipoamide succinyltransferase): A1S_2716.
Step 6: Enzyme N6-(dihydrolipoyl)lysine <=> Enzyme N6-(lipoyl)lysine. Enzyme N6-(dihydrolipoyl)lysine + NAD+ <=> Enzyme N6-(lipoyl)lysine + NADH + H+ (R07618, EC 1.8.1.4). Catalysed by dihydrolipoyl dehydrogenase: A1S_2717, A1S_1702, A1S_2952.
Step 7: Succinyl-CoA <=> Succinate. ATP + Succinate + CoA <=> ADP + Orthophosphate + Succinyl-CoA (R00405, EC 6.2.1.5). Catalysed by succinyl-CoA synthetase alpha subunit: A1S_2719; succinyl-CoA synthetase beta subunit: A1S_2718. Alternatively: Succinyl-CoA + Acetate <=> Acetyl-CoA + Succinate (R10343, EC 2.8.3.18). Catalysed by succinyl-CoA:acetate CoA-transferase: A1S_3231.
Step 8: Succinate <=> Fumarate. Quinone + Succinate <=> Hydroquinone + Fumarate (R02164, EC 1.3.5.1). Catalysed by succinate dehydrogenase flavoprotein subunit: A1S_2713; succinate dehydrogenase iron-sulfur subunit: A1S_2714; succinate dehydrogenase cytochrome b subunit: A1S_2711; succinate dehydrogenase membrane anchor subunit: A1S_2712.
Step 9: Fumarate <=> (S)-Malate. (S)-Malate <=> Fumarate + H2O (R01082, EC 4.2.1.2). Catalysed by fumarate hydratase, class I: A1S_0480; fumarate hydratase, class II: A1S_1986.
Step 10: (S)-Malate => Oxaloacetate. (S)-Malate + NAD+ <=> Oxaloacetate + NADH + H+ (R00342, EC 1.1.1.37). Catalysed by malate dehydrogenase: A1S_3025. Alternatively: (S)-Malate + Quinone <=> Oxaloacetate + Hydroquinone (R00361, EC 1.1.5.4). Catalysed by malate dehydrogenase (quinone): A1S_0923.

[Compounds on the reference map, across all species]
Pyruvate; Acetyl-CoA; 2-Oxoglutarate; Oxaloacetate; Succinate; Thiamin diphosphate; Phosphoenolpyruvate; Succinyl-CoA; Fumarate; (S)-Malate; Citrate; Isocitrate; cis-Aconitate; 2-(alpha-Hydroxyethyl)thiamine diphosphate; Oxalosuccinate; 3-Carboxy-1-hydroxypropyl-ThPP; Enzyme N6-(lipoyl)lysine; Enzyme N6-(dihydrolipoyl)lysine; [Dihydrolipoyllysine-residue succinyltransferase] S-succinyldihydrolipoyllysine; [Dihydrolipoyllysine-residue acetyltransferase] S-acetyldihydrolipoyllysine

[Modules complete in this genome]
* Citrate cycle, first carbon oxidation, oxaloacetate => 2-oxoglutarate (M00010)
* Citrate cycle, second carbon oxidation, 2-oxoglutarate => oxaloacetate (M00011)
* Gluconeogenesis, oxaloacetate => fructose-6P (M00003)
* Citrate cycle (TCA cycle, Krebs cycle) (M00009)
* Pyruvate oxidation, pyruvate => acetyl-CoA (M00307)

[Related pathways]
* Glycolysis / Gluconeogenesis; Ascorbate and aldarate metabolism; Fatty acid biosynthesis; Fatty acid degradation; Oxidative phosphorylation; Arginine biosynthesis; Alanine, aspartate and glutamate metabolism; Valine, leucine and isoleucine degradation; Tyrosine metabolism; D-Amino acid metabolism; Glyoxylate and dicarboxylate metabolism
